100886.328 (emmamglass/ProbioticsAndWomensHealth): Metabolism of xenobiotics by cytochrome P450
Organism: Catenibacterium mitsuokai
19 reactions and 1 gene.
The model file names no subsystems; reactions are grouped by the subsystem or pathway that their identifiers have in BiGG, VMH, KEGG or MetaCyc, so a group may be only a fragment of its pathway.
The model names genes by KEGG entries, such as sar:SAR0971. These are probably homologs, not this organism's own genes.

reaction | equation | compartment | EC | gene rule | PMID
glutathione-S-transferase | 2,3-Epoxyaflatoxin B1 + GSH <-> Aflatoxin B1exo-8,9-epoxide-GSH | cytosol | 2.5.1.18 | sar:SAR0971 | -
1,1-Dichloroethylene-Epoxide:Glutathione S-(Chloroepoxyethyl)Transferase [2-(S-Glutathionyl)Acetyl-Chloride-Forming] | 2,2-Dichlorooxirane + GSH <-> 2-(S-Glutathionyl)acetyl chloride + Cl- + H+ | cytosol | 2.5.1.18 | sar:SAR0971 | -
Trichloroethene:Glutathione S-(1,2-Dichlorovinyl)Transferase | TCE + GSH <-> DCVG + H+ + Cl- | cytosol | 2.5.1.18 | sar:SAR0971 | -
2-(S-Glutathionyl)Acetyl-Chloride:Glutathione 2-(S-Glutathionyl)Acetyltransferase | GSH + 2-(S-Glutathionyl)acetyl chloride <-> 2-(S-Glutathionyl)acetyl glutathione + H+ + Cl- | cytosol | 2.5.1.18 | sar:SAR0971 | -
Chloroacetyl-Chloride:Glutathione S-Chloroacetyltransferase | Chloroacetyl chloride + GSH <-> S-(2-Chloroacetyl)glutathione + H+ + Cl- | cytosol | 2.5.1.18 | sar:SAR0971 | -
1-Nitro-5-Hydroxy-6-Glutathionyl-5,6-Dihydronaphthalene Glutathione-Lyase (Epoxide-Forming) | 1-Nitronaphthalene-5,6-oxide + GSH <-> 1-Nitro-5-hydroxy-6-glutathionyl-5,6-dihydronaphthalene | cytosol | 2.5.1.18 | sar:SAR0971 | -
1-Nitro-7-Hydroxy-8-Glutathionyl-7,8-Dihydronaphthalene Glutathione-Lyase (Epoxide-Forming) | 1-Nitronaphthalene-7,8-oxide + GSH <-> 1-Nitro-7-hydroxy-8-glutathionyl-7,8-dihydronaphthalene | cytosol | 2.5.1.18 | sar:SAR0971 | -
2,3-Dihydro-2-S-Glutathionyl-3-Hydroxy Bromobenzene Glutathione-Lyase (Epoxide-Forming) | Bromobenzene-2,3-oxide + GSH <-> 2,3-Dihydro-2-S-glutathionyl-3-hydroxy bromobenzene | cytosol | 2.5.1.18 | sar:SAR0971 | -
7,8-dihydro-7-hydroxy-8-S-glutathionyl-benzo[a]pyrene hydrolase | Benzo[a]pyrene-cis-7,8-dihydrodiol + GSH <-> 7,8-Dihydro-7-hydroxy-8-S-glutathionyl-benzo[a]pyrene + H2O | cytosol | 2.5.1.18 | sar:SAR0971 | -
(1S)-Hydroxy-(2S)-Glutathionyl-1,2-Dihydronaphthalene Glutathione-Lyase (Epoxide-Forming) | (1S,2R)-Naphthalene epoxide + GSH <-> (1S)-Hydroxy-(2S)-glutathionyl-1,2-dihydronaphthalene | cytosol | 2.5.1.18 | sar:SAR0971 | -
S-(2,2-Dichloro-1-Hydroxy)Ethyl-Glutathione 2,2-Dichloroacetaldehyde-Lyase (Glutathione-Forming) | 2,2-Dichloroacetaldehyde + GSH <-> S-(2,2-Dichloro-1-hydroxy)ethyl glutathione | cytosol | 2.5.1.18 | sar:SAR0971 | -
4,5-Dihydro-4-Hydroxy-5-S-Glutathionyl-Benzo[A]Pyrene Glutathione-Lyase (Epoxide-Forming) | Benzo[a]pyrene-4,5-oxide + GSH <-> 4,5-Dihydro-4-hydroxy-5-S-glutathionyl-benzo[a]pyrene | cytosol | 2.5.1.18 | sar:SAR0971 | -
2-Bromoacetaldehyde:Glutathione S-(Formylmethyl)Transferase | 2-Bromoacetaldehyde + GSH <-> HBr + S-(Formylmethyl)glutathione + H+ | cytosol | 2.5.1.18 | sar:SAR0971 | -
1,2-Dibromoethane:Glutathione Ethylenetransferase | 1,2-Dibromoethane + GSH <-> Glutathione episulfonium ion + H+ + 2 HBr | cytosol | 2.5.1.18 | sar:SAR0971 | -
(1R)-Glutathionyl-(2R)-Hydroxy-1,2-Dihydronaphthalene Glutathione-Lyase (Epoxide-Forming) | GSH + (1S,2R)-Naphthalene epoxide <-> (1R)-Glutathionyl-(2R)-hydroxy-1,2-dihydronaphthalene | cytosol | 2.5.1.18 | sar:SAR0971 | -
3,4-Dihydro-3-Hydroxy-4-S-Glutathionyl Bromobenzene Glutathione-Lyase (Epoxide-Forming) | Bromobenzene-3,4-oxide + GSH <-> 3,4-Dihydro-3-hydroxy-4-S-glutathionyl bromobenzene | cytosol | 2.5.1.18 | sar:SAR0971 | -
1-Nitro-5-Glutathionyl-6-Hydroxy-5,6-Dihydronaphthalene Glutathione-Lyase (Epoxide-Forming) | GSH + 1-Nitronaphthalene-5,6-oxide <-> 1-Nitro-5-glutathionyl-6-hydroxy-5,6-dihydronaphthalene | cytosol | 2.5.1.18 | sar:SAR0971 | -
(1R)-Hydroxy-(2R)-Glutathionyl-1,2-Dihydronaphthalene Glutathione-Lyase (Epoxide-Forming) | (1R,2S)-Naphthalene epoxide + GSH <-> (1R)-Hydroxy-(2R)-glutathionyl-1,2-dihydronaphthalene | cytosol | 2.5.1.18 | sar:SAR0971 | -
1-Nitro-7-Glutathionyl-8-Hydroxy-7,8-Dihydronaphthalene Glutathione-Lyase (Epoxide-Forming) | GSH + 1-Nitronaphthalene-7,8-oxide <-> 1-Nitro-7-glutathionyl-8-hydroxy-7,8-dihydronaphthalene | cytosol | 2.5.1.18 | sar:SAR0971 | -